BPE_RA5 (Devlin-Moyer/macaw): Glycosaminoglycan degradation
Organism: an organism or community that the file does not name
3 reactions and 1 gene.

reaction | equation | compartment | EC | gene rule | PMID
R07809: R07809_c | H2O + G13074 ⇌ N-Acetyl-D-glucosamine + G01391 | system | 3.2.1.52 | BP2080 | -
R10831 | H2O + G00711 ⇌ N-Acetyl-D-glucosamine + G10008 | system | 3.2.1.52 | BP2080 | -
R07810: R07810_c | H2O + G13073 ⇌ N-Acetyl-D-glucosamine 6-sulfate + G01391 | system | 3.2.1.52 | BP2080 | -